Thiamine metabolism - Chlamydia pecorum W73
KEGG pathway cper00730
Organism: Chlamydia pecorum W73 (Prokaryotes > Bacteria > Chlamydiota > Chlamydia)
Genes are placed on KEGG's reference pathway by orthology. The organism may not use every step.
Class: Metabolism > Metabolism of cofactors and vitamins

## Reactions
  Thiamin diphosphate => Thiamin triphosphate. Thiamin diphosphate + ADP <=> Thiamin triphosphate + AMP (R11319, EC 2.7.4.3). Catalysed by adenylate kinase: adk (CPE2_0521), adk_1 (CPE2_0720).
  D-Glyceraldehyde 3-phosphate + Pyruvate => 1-Deoxy-D-xylulose 5-phosphate. Pyruvate + D-Glyceraldehyde 3-phosphate <=> 1-Deoxy-D-xylulose 5-phosphate + CO2 (R05636, EC 2.2.1.7). Catalysed by 1-deoxy-D-xylulose-5-phosphate synthase: dxs (CPE2_0304).
  [Enzyme]-cysteine + L-Cysteine => [Enzyme]-S-sulfanylcysteine. [Enzyme]-cysteine + L-Cysteine <=> [Enzyme]-S-sulfanylcysteine + L-Alanine (R07460, EC 2.8.1.7). Catalysed by cysteine desulfurase: CPE2_0864, CPE2_0388.
